Pathway: One carbon pool by folate - Lactobacillus sp. IBH004
KEGG pathway lach00670
Organism: Lactobacillus sp. IBH004 (Prokaryotes > Bacteria > Bacilli > Lactobacillus)
Genes are placed on KEGG's reference pathway by orthology. The organism may not use every step.
Only part of this genome's gene assignments is listed here.
Class: Metabolism > Metabolism of cofactors and vitamins

[Reactions]
  10-Formyltetrahydrofolate <=> Tetrahydrofolate. Tetrahydrofolate + Formate + ATP <=> ADP + Orthophosphate + 10-Formyltetrahydrofolate (R00943, EC 6.3.4.3). Catalysed by formate--tetrahydrofolate ligase: LDX54_06535.
  L-Methionine => S-Adenosyl-L-methionine. Orthophosphate + Diphosphate + S-Adenosyl-L-methionine <=> ATP + L-Methionine + H2O (R00177, EC 2.5.1.6). Catalysed by S-adenosylmethionine synthetase: metK (LDX54_04900).
